Path2Models BMID000000140391: Histidine metabolism
Organism: Hippea maritima (strain ATCC 700847 / DSM 10411 / MH2)
19 reactions and 29 genes.
The model assigns no subsystems; reactions are grouped by the KEGG pathway of their KEGG reaction, so a group may be only a fragment of its pathway. Arrows are two-way because the pipeline did not curate directions.

reaction | equation | compartment | EC | gene rule | PMID
4-imidazolone-5-propanoate amidohydrolase | H(+) + H2O + 4-Imidazolone-5-propanoate <-> H(+) + N-formimidoyl-L-glutamate(1-) | intracellular | 3.5.2.7 | Hipma_1623 or MetaCyc_GHVE_1681_MONOMER | -
N-Formimino-L-glutamate formiminohydrolase | H2O + N-formimidoyl-L-glutamate(1-) <-> formamide + L-glutamate | intracellular | 3.5.3.8 | Hipma_1626 or MetaCyc_GHVE_1684_MONOMER | -
5-Amino-2-oxopentanoate:2-oxoglutarate aminotransferase | 3-(imidazol-4-yl)-2-oxopropyl phosphate(2-) + L-glutamate <-> L-histidinol phosphate(1-) + 2-oxoglutarate | intracellular | 2.6.1.9 | Hipma_1045 or MetaCyc_GHVE_73_MONOMER or MetaCyc_GHVE_1077_MONOMER | -
R00270 | H(+) + H2O + 4-oxoglutaramate <-> H(+) + NH4(+) + 2-oxoglutarate | intracellular | - | - | -
L-histidine ammonia-lyase (urocanate-forming) | NH4(+) + trans-urocanate <-> L-histidine zwitterion | intracellular | 4.3.1.3 | Hipma_1627 or MetaCyc_GHVE_1685_MONOMER | -
L-histidinal:NAD+ oxidoreductase | H2O + L-histidinal + NAD(+) <-> 2 H(+) + NADH(2-) + L-histidine zwitterion | intracellular | 1.1.1.23 | Hipma_1491 or MetaCyc_GHVE_1548_MONOMER | -
L-Histidinol:NAD+ oxidoreductase | H(+) + NADH(2-) + L-histidinal <-> L-histidinol(1+) + NAD(+) | intracellular | 1.1.1.23 | Hipma_1491 or MetaCyc_GHVE_1548_MONOMER | -
L-Histidinol-phosphate phosphohydrolase | L-histidinol(1+) + phosphate <-> L-histidinol phosphate(1-) + H2O | intracellular | 3.1.3.15 | MetaCyc_GHVE_462_MONOMER or MetaCyc_GHVE_1747_MONOMER | -
N-Formimino-L-glutamate iminohydrolase | H2O + N-formimidoyl-L-glutamate(1-) <-> N-formyl-L-glutamate(2-) + NH4(+) | intracellular | 3.5.3.13 | MetaCyc_GHVE_1154_MONOMER | -
N-Formyl-L-glutamate amidohydrolase | formate + L-glutamate <-> N-formyl-L-glutamate(2-) + H2O | intracellular | 3.5.1.68 | - | -
R04558 | H(+) + D-erythro-1-(imidazol-4-yl)glycerol 3-phosphate(2-) + 5-amino-1-(5-phospho-D-ribosyl)imidazole-4-carboxamide(2-) + L-glutamate <-> 5-[(5-phospho-1-deoxy-D-ribulos-1-ylimino)methylamino]-1-(5-phospho-D-ribosyl)imidazole-4-carboxamide + L-glutamine zwitterion | intracellular | 2.4.2.-, 4.1.3.- | Hipma_0215 or Hipma_1517 or MetaCyc_GHVE_1574_MONOMER | -
N-(5'-Phospho-D-ribosylformimino)-5-amino-1- (5''-phospho-D-ribosyl)-4-imidazolecarboxamide ketol-isomerase | 1-(5-phospho-D-ribosyl)-5-[(5-phospho-D-ribosylamino)methylideneamino]imidazole-4-carboxamide(4-) <-> 5-[(5-phospho-1-deoxy-D-ribulos-1-ylimino)methylamino]-1-(5-phospho-D-ribosyl)imidazole-4-carboxamide | intracellular | 5.3.1.16 | Hipma_1516 or MetaCyc_GHVE_220_MONOMER or MetaCyc_GHVE_1573_MONOMER | -
5-Formiminotetrahydrofolate:L-glutamate N-formiminotransferase | L-glutamate + 5-formimidoyltetrahydrofolate(2-) <-> N-formimidoyl-L-glutamate(1-) + (6S)-5,6,7,8-tetrahydrofolate | intracellular | 2.1.2.5, 4.3.1.4 | Hipma_1626 | -
4,5-Dihydro-4-oxo-5-imidazolepropanoate hydro-lyase | H(+) + 4-Imidazolone-5-propanoate <-> H(+) + H2O + trans-urocanate | intracellular | 4.2.1.49 | Hipma_1624 or MetaCyc_GHVE_1682_MONOMER | -
1-(5-phospho-D-ribosyl)-ATP:diphosphate phospho-alpha-D-ribosyl-transferase | ATP + 5-phosphoribosyl diphosphate <-> diphosphate(3-) + 1-(5-phospho-D-ribosyl)-ATP | intracellular | 2.4.2.17 | Hipma_0224 or Hipma_1671 or MetaCyc_GHVE_229_MONOMER | -
Phosphoribosyl-ATP pyrophosphohydrolase | H(+) + diphosphate(3-) + 1-(5-phosphoribosyl)-5'-AMP <-> 1-(5-phospho-D-ribosyl)-ATP + H2O | intracellular | 3.6.1.31 | Hipma_1568 or MetaCyc_GHVE_1626_MONOMER | -
D-erythro-1-(Imidazol-4-yl)glycerol 3-phosphate hydro-lyase | 3-(imidazol-4-yl)-2-oxopropyl phosphate(2-) + H2O <-> D-erythro-1-(imidazol-4-yl)glycerol 3-phosphate(2-) | intracellular | 4.2.1.19 | Hipma_0173 or MetaCyc_GHVE_176_MONOMER | -
1-(5-phospho-D-ribosyl)-AMP 1,6-hydrolase | 1-(5-phospho-D-ribosyl)-5-[(5-phospho-D-ribosylamino)methylideneamino]imidazole-4-carboxamide(4-) <-> 1-(5-phosphoribosyl)-5'-AMP + H2O | intracellular | 3.5.4.19 | Hipma_1568 or MetaCyc_GHVE_1626_MONOMER | -
R04282 | H(+) + H2O + 4-Imidazolone-5-propanoate <-> H(+) + formyl-isoglutamine | intracellular | - | - | -

Genes: Hipma_1626, MetaCyc_GHVE_1684_MONOMER, Hipma_1623, MetaCyc_GHVE_1681_MONOMER, Hipma_1624, MetaCyc_GHVE_1682_MONOMER, Hipma_1627, MetaCyc_GHVE_1685_MONOMER, Hipma_0224, Hipma_1671, MetaCyc_GHVE_229_MONOMER, Hipma_1491, MetaCyc_GHVE_1548_MONOMER, Hipma_1045, MetaCyc_GHVE_73_MONOMER, MetaCyc_GHVE_1077_MONOMER, Hipma_0173, MetaCyc_GHVE_176_MONOMER, Hipma_1516, MetaCyc_GHVE_220_MONOMER, MetaCyc_GHVE_1573_MONOMER, Hipma_1568, MetaCyc_GHVE_1626_MONOMER, Hipma_0215, Hipma_1517, MetaCyc_GHVE_1574_MONOMER, MetaCyc_GHVE_462_MONOMER, MetaCyc_GHVE_1747_MONOMER, MetaCyc_GHVE_1154_MONOMER